One subsystem of 2026092.4 (emmamglass/Gardnerella_Pangenome), a genome-scale metabolic model of Bifidobacteriaceae bacterium GH005: 6 reactions and 16 genes.
The model file names no subsystems; reactions are grouped by the subsystem or pathway that their identifiers have in BiGG, VMH, KEGG or MetaCyc, so a group may be only a fragment of its pathway.
Gene identifiers with a prefix, such as gak:X907_0578, appear to be sequence matches in KEGG and can belong to other species.

1. ATP:selenate adenylyltransferase, EC 2.7.7.4
   Selenate + ATP <-> PPi + Adenylylselenate  (cytosol)
   Genes: gak:X907_0578 or pmob:HG718_01310 or abq:ABAZ39_06030 or azt:TSH58p_03810 or rpe:RPE_1761

2. Hydrogen selenide:NADP+ oxidoreductase, EC 1.8.1.-, 1.8.1.9
   Selenite + 3 NADPH + 4 H+ <-> Selenide + 3 H2O + 3 NADP  (cytosol)
   Genes: myv:G155_14230 or gva:HMPREF0424_0054 or ffa:FFWV33_10370 or sfu:Sfum_3874

3. CHLREDRAFT_179884 aminotransferase-like protein [SP:A8JGE3_CHLRE], EC 4.4.1.16
   Selenocysteine + AH2 <-> L-Alanine + Selenide + A  (cytosol)
   Genes: cuj:CUL131002_1183c or gva:HMPREF0424_0386 or rvi:RVIR1_05940

4. methaneselenol:NADP+ oxidoreductase, EC 1.8.1.9
   Methylselenic acid + 2 NADPH + 3 H+ <-> Methaneselenol + 2 H2O + 2 NADP  (cytosol)
   Genes: myv:G155_14230 or gva:HMPREF0424_0054 or ffa:FFWV33_10370 or sfu:Sfum_3874

5. 5-methyltetrahydropteroyltri-L-glutamate:L-selenohomocysteine Se-methyltransferase, EC 2.1.1.13, 2.1.1.14
   Selenohomocysteine + 5-Methyltetrahydropteroyltri-L-glutamate <-> Tetrahydropteroyltri-L-glutamate + Selenomethionine  (cytosol)
   Genes: gva:HMPREF0424_0934 or daa:AKL17_2636

6. Selenomethionine:tRNAMet ligase (AMP-forming), EC 6.1.1.10
   Selenomethionine + ATP + 2 H+ + tRNA(Met) <-> Selenomethionyl-tRNA(Met) + PPi + AMP  (cytosol)
   Genes: gvg:HMPREF0421_20283 or gva:HMPREF0424_1256

Subsystem: Selenocompound metabolism